Biosynthesis of cofactors - Pongo pygmaeus (Bornean orangutan)
KEGG pathway ppyg01240
Organism: Pongo pygmaeus (Bornean orangutan) (Eukaryotes > Animals > Mammals > Primates)
Derived from the reference map by orthology, which does not show that the pathway is active here.
Class: Pathway map

Heme biosynthesis, animals and fungi, glycine => heme (module M00868, complete in this genome):
Step 1: Glycine => 5-Aminolevulinate. Succinyl-CoA + Glycine <=> 5-Aminolevulinate + CoA + CO2 (R00830, EC 2.3.1.37). Catalysed by 5-aminolevulinate synthase: ALAS2 (129025036), ALAS1 (129034178).
Step 2: 5-Aminolevulinate => Porphobilinogen. 2 5-Aminolevulinate <=> Porphobilinogen + 2 H2O (R00036, EC 4.2.1.24). Catalysed by porphobilinogen synthase: ALAD (129043837).
Step 3: Porphobilinogen => Hydroxymethylbilane. 4 Porphobilinogen + H2O <=> Hydroxymethylbilane + 4 Ammonia (R00084, EC 2.5.1.61). Catalysed by hydroxymethylbilane synthase: HMBS (129007486).
Step 4: Hydroxymethylbilane => Uroporphyrinogen III. Hydroxymethylbilane <=> Uroporphyrinogen III + H2O (R03165, EC 4.2.1.75). Catalysed by uroporphyrinogen-III synthase: UROS (129006621).
Step 5: Uroporphyrinogen III => Coproporphyrinogen III. Uroporphyrinogen III <=> Coproporphyrinogen III + 4 CO2 (R03197, EC 4.1.1.37). Catalysed by uroporphyrinogen decarboxylase: UROD (129037946).
Step 6: Coproporphyrinogen III => Protoporphyrinogen IX. Coproporphyrinogen III + Oxygen <=> Protoporphyrinogen IX + 2 CO2 + 2 H2O (R03220, EC 1.3.3.3). Catalysed by coproporphyrinogen III oxidase: CPOX (129033717).
Step 7: Protoporphyrinogen IX => Protoporphyrin. Protoporphyrinogen IX + 3 Oxygen <=> Protoporphyrin + 3 Hydrogen peroxide (R03222, EC 1.3.3.4). Catalysed by protoporphyrinogen/coproporphyrinogen III oxidase: PPOX (129045323).
Step 8: Protoporphyrin => Heme. Protoporphyrin + Fe2+ <=> Heme + 2 H+ (R00310, EC 4.98.1.1). Catalysed by protoporphyrin/coproporphyrin ferrochelatase: FECH (129019011).

NAD biosynthesis, tryptophan => quinolinate => NAD (module M00912, complete in this genome):
Step 1: L-Tryptophan => L-Formylkynurenine. L-Tryptophan + Oxygen <=> L-Formylkynurenine (R00678, EC 1.13.11.11, 1.13.11.52). Catalysed by tryptophan 2,3-dioxygenase: TDO2 (129034839); indoleamine 2,3-dioxygenase: IDO2 (129042836), IDO1 (129042837).
Step 2: L-Formylkynurenine => L-Kynurenine. L-Formylkynurenine + H2O <=> Formate + L-Kynurenine (R01959, EC 3.5.1.9). Catalysed by arylformamidase: AFMID (129016894).
Step 3: L-Kynurenine => 3-Hydroxy-L-kynurenine. L-Kynurenine + Oxygen + NADPH + H+ <=> 3-Hydroxy-L-kynurenine + NADP+ + H2O (R01960, EC 1.14.13.9). Catalysed by kynurenine 3-monooxygenase: KMO (129032040).
Step 4: 3-Hydroxy-L-kynurenine => 3-Hydroxyanthranilate. 3-Hydroxy-L-kynurenine + H2O <=> 3-Hydroxyanthranilate + L-Alanine (R02668, EC 3.7.1.3). Catalysed by kynureninase: KYNU (129031420).
Step 5: 3-Hydroxyanthranilate => 2-Amino-3-carboxymuconate semialdehyde. 3-Hydroxyanthranilate + Oxygen <=> 2-Amino-3-carboxymuconate semialdehyde (R02665, EC 1.13.11.6). Catalysed by 3-hydroxyanthranilate 3,4-dioxygenase: HAAO (129030177).
Step 6: 2-Amino-3-carboxymuconate semialdehyde => Quinolinate. Quinolinate + H2O <=> 2-Amino-3-carboxymuconate semialdehyde (R04293). Non-enzymatic.
Step 7: Quinolinate => Nicotinate D-ribonucleotide. Nicotinate D-ribonucleotide + Diphosphate + CO2 <=> Quinolinate + 5-Phospho-alpha-D-ribose 1-diphosphate (R03348, EC 2.4.2.19). Catalysed by nicotinate-nucleotide pyrophosphorylase (carboxylating): QPRT (129016006).
Step 8: Nicotinate D-ribonucleotide => Deamino-NAD+. ATP + Nicotinate D-ribonucleotide <=> Diphosphate + Deamino-NAD+ (R03005, EC 2.7.7.1, 2.7.7.18). Catalysed by nicotinamide mononucleotide adenylyltransferase: NMNAT1 (129008202), NMNAT2 (129009858), NMNAT3 (129032499).
Step 9: Deamino-NAD+ => NAD+. ATP + Deamino-NAD+ + L-Glutamine + H2O <=> AMP + Diphosphate + NAD+ + L-Glutamate (R00257, EC 6.3.5.1). Catalysed by NAD+ synthase (glutamine-hydrolysing): NADSYN1 (129007350).

Ubiquinone biosynthesis, eukaryotes, 4-hydroxybenzoate + polyprenyl-PP => ubiquinone (module M00128, complete in this genome):
Step 1: 4-Hydroxybenzoate + all-trans-Polyprenyl diphosphate => 4-Hydroxy-3-polyprenylbenzoate. all-trans-Polyprenyl diphosphate + 4-Hydroxybenzoate <=> 4-Hydroxy-3-polyprenylbenzoate + Diphosphate (R05000, EC 2.5.1.39). Catalysed by 4-hydroxybenzoate polyprenyltransferase: COQ2 (129035219).
Step 2: 4-Hydroxy-3-polyprenylbenzoate => 3,4-Dihydroxy-5-polyprenylbenzoate. 4-Hydroxy-3-polyprenylbenzoate + 2 Reduced [2Fe-2S] ferredoxin + Oxygen + 2 H+ <=> 3,4-Dihydroxy-5-polyprenylbenzoate + 2 Oxidized [2Fe-2S] ferredoxin + H2O (R08770, EC 1.14.15.45). Catalysed by 4-hydroxy-3-polyprenylbenzoate 5-hydroxylase / 2-methoxy-6-polyprenylphenol 4-hydroxylase: COQ6 (129012268).
Step 3: 3,4-Dihydroxy-5-polyprenylbenzoate => 3-Methoxy-4-hydroxy-5-polyprenylbenzoate. 3,4-Dihydroxy-5-polyprenylbenzoate + S-Adenosyl-L-methionine <=> 3-Methoxy-4-hydroxy-5-polyprenylbenzoate + S-Adenosyl-L-homocysteine (R08771, EC 2.1.1.114). Catalysed by polyprenyldihydroxybenzoate methyltransferase / 3-demethylubiquinol 3-O-methyltransferase: COQ3 (129038962).
Step 4: 3-Methoxy-4-hydroxy-5-polyprenylbenzoate => 2-Polyprenyl-6-methoxyphenol. 3-Methoxy-4-hydroxy-5-polyprenylbenzoate <=> 2-Polyprenyl-6-methoxyphenol + CO2 (R08772, EC 4.1.1.130). Catalysed by 4-hydroxy-3-methoxy-5-polyprenylbenzoate decarboxylase: COQ4 (129043871).
Step 5: 2-Polyprenyl-6-methoxyphenol => 2-Methoxy-6-all-trans-polyprenyl-1,4-benzoquinol. 2-Polyprenyl-6-methoxyphenol + 2 Reduced [2Fe-2S] ferredoxin + Oxygen + 2 H+ <=> 2-Methoxy-6-all-trans-polyprenyl-1,4-benzoquinol + 2 Oxidized [2Fe-2S] ferredoxin + H2O (R13426, EC 1.14.15.46). Catalysed by 4-hydroxy-3-polyprenylbenzoate 5-hydroxylase / 2-methoxy-6-polyprenylphenol 4-hydroxylase: COQ6.
Step 6: 2-Methoxy-6-all-trans-polyprenyl-1,4-benzoquinol => 5-Methoxy-2-methyl-3-(all-trans-polyprenyl)benzene-1,4-diol. S-Adenosyl-L-methionine + 2-Methoxy-6-all-trans-polyprenyl-1,4-benzoquinol <=> S-Adenosyl-L-homocysteine + 5-Methoxy-2-methyl-3-(all-trans-polyprenyl)benzene-1,4-diol (R09737, EC 2.1.1.201). Catalysed by 2-methoxy-6-polyprenyl-1,4-benzoquinol methylase: COQ5 (129010428).
Step 7: 5-Methoxy-2-methyl-3-(all-trans-polyprenyl)benzene-1,4-diol => 2-Polyprenyl-3-methyl-6-methoxy-1,4-benzoquinone. Reaction R13456. No gene is listed for this step.
Step 8: 2-Polyprenyl-3-methyl-6-methoxy-1,4-benzoquinone => 2-Polyprenyl-3-methyl-5-hydroxy-6-methoxy-1,4-benzoquinone. 2-Polyprenyl-3-methyl-6-methoxy-1,4-benzoquinone + NADH + Oxygen <=> 2-Polyprenyl-3-methyl-5-hydroxy-6-methoxy-1,4-benzoquinone + NAD+ + H2O (R13408, EC 1.14.13.253). Catalysed by 3-demethoxyubiquinone 3-hydroxylase (NADH): COQ7 (129015538).
Step 9: 2-Polyprenyl-3-methyl-5-hydroxy-6-methoxy-1,4-benzoquinone => Ubiquinone. 2-Polyprenyl-3-methyl-5-hydroxy-6-methoxy-1,4-benzoquinone + S-Adenosyl-L-methionine <=> Ubiquinone + S-Adenosyl-L-homocysteine (R08781, EC 2.1.1.64). Catalysed by polyprenyldihydroxybenzoate methyltransferase / 3-demethylubiquinol 3-O-methyltransferase: COQ3.

Adenine ribonucleotide biosynthesis, IMP => ADP,ATP (module M00049, complete in this genome):
Step 1: IMP => N6-(1,2-Dicarboxyethyl)-AMP. GTP + IMP + L-Aspartate <=> GDP + Orthophosphate + N6-(1,2-Dicarboxyethyl)-AMP (R01135, EC 6.3.4.4). Catalysed by adenylosuccinate synthase: ADSS1 (129012308), ADSS2 (129031965).
Step 2: N6-(1,2-Dicarboxyethyl)-AMP => AMP. N6-(1,2-Dicarboxyethyl)-AMP <=> Fumarate + AMP (R01083, EC 4.3.2.2). Catalysed by adenylosuccinate lyase: ADSL (129023090).
Step 3: AMP => ADP. ATP + AMP <=> 2 ADP (R00127, EC 2.7.4.3). Catalysed by adenylate kinase: AK7 (129012086), AK2 (129020120), 129020778, AK5 (129032621), AK4 (129034606), AK8 (129043395), AK1 (129043962), 129044205; adenylate kinase: 129025719, 129025747, 129025777, AK6 (129037576); adenylate/nucleoside-diphosphate kinase: AK9 (129037848). Alternatively: Nucleoside triphosphate + AMP <=> NDP + ADP (R00333, EC 2.7.4.10). Catalysed by nucleoside-triphosphate--adenylate kinase: AK3 (129043844).
Step 4: ADP => ATP. ATP + NDP <=> ADP + Nucleoside triphosphate (R00331, EC 2.7.4.6). Catalysed by nucleoside-diphosphate kinase: 129009573, NME3 (129015940), NME4 (129016174), 129018379, NME2 (129018380), NME6 (129033374), NME7 (129040796); adenylate/nucleoside-diphosphate kinase: AK9.

Pyrimidine ribonucleotide biosynthesis, UMP => UDP/UTP,CDP/CTP (module M00052, complete in this genome):
Step 1: UMP <=> UDP. ATP + UMP <=> ADP + UDP (R00158, EC 2.7.4.14). Catalysed by UMP-CMP kinase: CMPK1 (129037044); UMP-CMP kinase 2, mitochondrial: CMPK2 (129029232).
Step 2: UDP <=> UTP. ATP + UDP <=> ADP + UTP (R00156, EC 2.7.4.6). Catalysed by nucleoside-diphosphate kinase: 129009573, NME3, NME4, 129018379, NME2, NME6, NME7; adenylate/nucleoside-diphosphate kinase: AK9.
Step 3: UTP => CTP. ATP + UTP + Ammonia <=> ADP + Orthophosphate + CTP (R00571, EC 6.3.4.2). Catalysed by CTP synthase: CTPS2 (129024854), CTPS1 (129039203). Alternatively: ATP + UTP + L-Glutamine + H2O <=> ADP + Orthophosphate + CTP + L-Glutamate (R00573, EC 6.3.4.2). Catalysed by CTP synthase: CTPS2, CTPS1.
Step 4: CTP <=> CDP. ATP + CDP <=> ADP + CTP (R00570, EC 2.7.4.6). Catalysed by nucleoside-diphosphate kinase: 129009573, NME3, NME4, 129018379, NME2, NME6, NME7; adenylate/nucleoside-diphosphate kinase: AK9.

C1-unit interconversion, eukaryotes (module M00141, complete in this genome):
Step 1: Tetrahydrofolate => 5,10-Methylenetetrahydrofolate. 5,10-Methylenetetrahydrofolate + Glycine + H2O <=> Tetrahydrofolate + L-Serine (R00945, EC 2.1.2.1). Catalysed by glycine hydroxymethyltransferase: SHMT2 (129010953), SHMT1 (129018034).
Step 2: 5,10-Methylenetetrahydrofolate <=> 5,10-Methenyltetrahydrofolate. 5,10-Methylenetetrahydrofolate + NADP+ <=> 5,10-Methenyltetrahydrofolate + NADPH (R01220, EC 1.5.1.5). Catalysed by methylenetetrahydrofolate dehydrogenase (NADP+) / methenyltetrahydrofolate cyclohydrolase / formyltetrahydrofolate synthetase: MTHFD1 (129013312). Alternatively: 5,10-Methylenetetrahydrofolate + NAD+ <=> 5,10-Methenyltetrahydrofolate + NADH (R01218, EC 1.5.1.15). Catalysed by methylenetetrahydrofolate dehydrogenase(NAD+) / 5,10-methenyltetrahydrofolate cyclohydrolase: MTHFD2 (129030661), 129033578, MTHFD2L (129034991).
Step 3: 5,10-Methenyltetrahydrofolate <=> 10-Formyltetrahydrofolate. 5,10-Methenyltetrahydrofolate + H2O <=> 10-Formyltetrahydrofolate + H+ (R01655, EC 3.5.4.9). Catalysed by methylenetetrahydrofolate dehydrogenase (NADP+) / methenyltetrahydrofolate cyclohydrolase / formyltetrahydrofolate synthetase: MTHFD1; methylenetetrahydrofolate dehydrogenase(NAD+) / 5,10-methenyltetrahydrofolate cyclohydrolase: MTHFD2, 129033578, MTHFD2L.
Step 4: 10-Formyltetrahydrofolate => Tetrahydrofolate. Tetrahydrofolate + Formate + ATP <=> ADP + Orthophosphate + 10-Formyltetrahydrofolate (R00943, EC 6.3.4.3). Catalysed by methylenetetrahydrofolate dehydrogenase (NADP+) / methenyltetrahydrofolate cyclohydrolase / formyltetrahydrofolate synthetase: MTHFD1; monofunctional C1-tetrahydrofolate synthase, mitochondrial: MTHFD1L (129038124).

Coenzyme A biosynthesis, pantothenate => CoA (module M00120, complete in this genome):
Step 1: Pantothenate => D-4'-Phosphopantothenate. ATP + Pantothenate <=> ADP + D-4'-Phosphopantothenate (R03018, EC 2.7.1.33). Catalysed by type II pantothenate kinase: PANK2 (129021914), PANK3 (129036072), PANK1 (129045110).
Step 2: D-4'-Phosphopantothenate => (R)-4'-Phosphopantothenoyl-L-cysteine. ATP + D-4'-Phosphopantothenate + L-Cysteine <=> AMP + Diphosphate + (R)-4'-Phosphopantothenoyl-L-cysteine (R04230, EC 6.3.2.51). Catalysed by phosphopantothenate---cysteine ligase (ATP): PPCS (129038871).
Step 3: (R)-4'-Phosphopantothenoyl-L-cysteine => Pantetheine 4'-phosphate. (R)-4'-Phosphopantothenoyl-L-cysteine <=> Pantetheine 4'-phosphate + CO2 (R03269, EC 4.1.1.36). Catalysed by phosphopantothenoylcysteine decarboxylase: PPCDC (129013598).
Step 4: Pantetheine 4'-phosphate => Dephospho-CoA. ATP + Pantetheine 4'-phosphate <=> Diphosphate + Dephospho-CoA (R03035, EC 2.7.7.3). Catalysed by phosphopantetheine adenylyltransferase / dephospho-CoA kinase: COASY (129017281).
Step 5: Dephospho-CoA => CoA. ATP + Dephospho-CoA <=> ADP + CoA (R00130, EC 2.7.1.24). Catalysed by phosphopantetheine adenylyltransferase / dephospho-CoA kinase: COASY.

Molybdenum cofactor biosynthesis, GTP => molybdenum cofactor (module M00880, complete in this genome):
Step 1: GTP => (8S)-3',8-Cyclo-7,8-dihydroguanosine 5'-triphosphate. GTP + S-Adenosyl-L-methionine + Reduced acceptor <=> (8S)-3',8-Cyclo-7,8-dihydroguanosine 5'-triphosphate + 5'-Deoxyadenosine + L-Methionine + Acceptor (R09394, EC 4.1.99.22). Catalysed by GTP 3',8-cyclase / cyclic pyranopterin monophosphate synthase: MOCS1 (129038189).
Step 2: (8S)-3',8-Cyclo-7,8-dihydroguanosine 5'-triphosphate => Precursor Z. (8S)-3',8-Cyclo-7,8-dihydroguanosine 5'-triphosphate + H2O <=> Precursor Z + Diphosphate (R11372, EC 4.6.1.17). Catalysed by GTP 3',8-cyclase / cyclic pyranopterin monophosphate synthase: MOCS1.
Step 3: Precursor Z => Molybdopterin. Precursor Z + 2 Thiocarboxy-[sulfur-carrier protein] <=> Molybdopterin + 2 Sulfur-carrier protein (R09395, EC 2.8.1.12). Catalysed by molybdopterin synthase catalytic subunit: MOCS2 (129037231).
Step 4: Molybdopterin => Adenylated molybdopterin. ATP + Molybdopterin <=> Diphosphate + Adenylated molybdopterin (R09726, EC 2.7.7.75). Catalysed by gephyrin: GPHN (129012678).
Step 5: Adenylated molybdopterin => Molybdoenzyme molybdenum cofactor. Adenylated molybdopterin + Molybdate <=> Molybdoenzyme molybdenum cofactor + AMP + H2O (R09735, EC 2.10.1.1). Catalysed by gephyrin: GPHN.

Lipoic acid biosynthesis, animals and bacteria, octanoyl-ACP => dihydrolipoyl-H => dihydrolipoyl-E2 (module M00883, complete in this genome):
Step 1: Octanoyl-[acp] => [Glycine cleavage system H]-N6-octanoyl-L-lysine. Octanoyl-[acp] + Glycine cleavage system H <=> [Glycine cleavage system H]-N6-octanoyl-L-lysine + Acyl-carrier protein (R12428, EC 2.3.1.181). Catalysed by lipoyl(octanoyl) transferase 2: LIPT2 (129008561).
Step 2: [Glycine cleavage system H]-N6-octanoyl-L-lysine => Dihydrolipoylprotein. [Glycine cleavage system H]-N6-octanoyl-L-lysine + [Fe-S] cluster scaffold protein carrying a [4Fe-4S]2+ cluster + 2 S-Adenosyl-L-methionine + 2 Reduced [2Fe-2S] ferredoxin + 8 H+ <=> Dihydrolipoylprotein + [Fe-S] cluster scaffold protein + 2 Hydrogen sulfide + 4 Fe2+ + 2 L-Methionine + 2 5'-Deoxyadenosine + 2 Oxidized [2Fe-2S] ferredoxin (R12424, EC 2.8.1.8). Catalysed by lipoyl synthase: LIAS (129034874).
Step 3: Dihydrolipoylprotein => Enzyme N6-(dihydrolipoyl)lysine. Dihydrolipoylprotein + Lipoyl-carrier protein E2 <=> Glycine cleavage system H + Enzyme N6-(dihydrolipoyl)lysine (R12432, EC 2.3.1.204). Catalysed by lipoyltransferase 1: LIPT1 (129030873).

Glutathione biosynthesis, glutamate => glutathione (module M00118, complete in this genome):
Step 1: L-Glutamate => gamma-L-Glutamyl-L-cysteine. ATP + L-Glutamate + L-Cysteine <=> ADP + Orthophosphate + gamma-L-Glutamyl-L-cysteine (R00894, EC 6.3.2.2). Catalysed by glutamate---cysteine ligase catalytic subunit: GCLC (129039630); glutamate---cysteine ligase regulatory subunit: GCLM (129030511).
Step 2: gamma-L-Glutamyl-L-cysteine => Glutathione. ATP + gamma-L-Glutamyl-L-cysteine + Glycine <=> ADP + Orthophosphate + Glutathione (R00497, EC 6.3.2.3). Catalysed by glutathione synthase: GSS (129021418).

Ascorbate biosynthesis, animals, glucose-1P => ascorbate (module M00129, partly present):
Step 1: D-Glucose 1-phosphate => UDP-glucose. UTP + D-Glucose 1-phosphate <=> Diphosphate + UDP-glucose (R00289, EC 2.7.7.9). Catalysed by UTP--glucose-1-phosphate uridylyltransferase: UGP2 (129030151).
Step 2: UDP-glucose => UDP-glucuronate. UDP-glucose + H2O + 2 NAD+ <=> UDP-glucuronate + 2 NADH + 2 H+ (R00286, EC 1.1.1.22). Catalysed by UDPglucose 6-dehydrogenase: UGDH (129035235).
Step 3: UDP-glucuronate => beta-D-Glucuronoside. UDP-glucuronate + ROH <=> UDP + beta-D-Glucuronoside (R01383, EC 2.4.1.17). Catalysed by glucuronosyltransferase: 129031206, 129031627, 129032058, 134739304, 134739315, UGT2B4 (134739318), 134739319, UGT2B17 (134739427), 134739428, 134739429, 134739430, 134739431, 134739432, 134739433.
Step 4: beta-D-Glucuronoside => D-Glucuronate. H2O + beta-D-Glucuronoside <=> D-Glucuronate + Alcohol (R01478, EC 3.2.1.31). Catalysed by beta-glucuronidase: 129040945, 129040950, GUSB (129040951).
Step 5: D-Glucuronate => L-Gulonate. L-Gulonate + NADP+ <=> D-Glucuronate + NADPH + H+ (R01481, EC 1.1.1.2). Catalysed by alcohol dehydrogenase (NADP+): AKR1A1 (129037826).
Step 6: L-Gulonate => L-Gulono-1,4-lactone. L-Gulono-1,4-lactone + H2O <=> L-Gulonate (R02933, EC 3.1.1.17). Catalysed by gluconolactonase: RGN (129024012).
Step 7: L-Gulono-1,4-lactone => Ascorbate. Reaction R03184 then R00647 or R10053. No gene is listed for this step.

De novo pyrimidine biosynthesis, glutamine (+ PRPP) => UMP (module M00051, partly present):
Step 1: L-Glutamine => Carbamoyl phosphate. 2 ATP + L-Glutamine + HCO3- + H2O <=> 2 ADP + Orthophosphate + L-Glutamate + Carbamoyl phosphate (R00575, EC 6.3.5.5). Catalysed by carbamoyl-phosphate synthase / aspartate carbamoyltransferase / dihydroorotase: CAD (129030588).
Step 2: Carbamoyl phosphate => N-Carbamoyl-L-aspartate. Carbamoyl phosphate + L-Aspartate <=> Orthophosphate + N-Carbamoyl-L-aspartate (R01397, EC 2.1.3.2). Catalysed by carbamoyl-phosphate synthase / aspartate carbamoyltransferase / dihydroorotase: CAD.
Step 3: N-Carbamoyl-L-aspartate => (S)-Dihydroorotate. (S)-Dihydroorotate + H2O <=> N-Carbamoyl-L-aspartate (R01993, EC 3.5.2.3). Catalysed by carbamoyl-phosphate synthase / aspartate carbamoyltransferase / dihydroorotase: CAD.
Step 4: (S)-Dihydroorotate => Orotate. (S)-Dihydroorotate + Quinone <=> Orotate + Hydroquinone (R01868, EC 1.3.5.2). Catalysed by dihydroorotate dehydrogenase: DHODH (129015369).
Step 5: Orotate + 5-Phospho-alpha-D-ribose 1-diphosphate => Orotidine 5'-phosphate. Orotidine 5'-phosphate + Diphosphate <=> Orotate + 5-Phospho-alpha-D-ribose 1-diphosphate (R01870, EC 2.4.2.10). Catalysed by uridine monophosphate synthetase: UMPS (129033029).
Step 6: Orotidine 5'-phosphate => UMP. Orotidine 5'-phosphate <=> UMP + CO2 (R00965, EC 4.1.1.23). Catalysed by uridine monophosphate synthetase: UMPS.

Heme biosynthesis, bacteria, glutamyl-tRNA => coproporphyrin III => heme (module M00926, partly present):
Step 1: L-Glutamyl-tRNA(Glu) => (S)-4-Amino-5-oxopentanoate. Reaction R04109. No gene is listed for this step.
Step 2: (S)-4-Amino-5-oxopentanoate => 5-Aminolevulinate. Reaction R02272. No gene is listed for this step.
Step 3: 5-Aminolevulinate => Porphobilinogen. Reaction R00036 (ALAD), as in step 2 of module M00868.
Step 4: Porphobilinogen => Hydroxymethylbilane. Reaction R00084 (HMBS), as in step 3 of module M00868.
Step 5: Hydroxymethylbilane => Uroporphyrinogen III. Reaction R03165 (UROS), as in step 4 of module M00868.
Step 6: Uroporphyrinogen III => Coproporphyrinogen III. Reaction R03197 (UROD), as in step 5 of module M00868.
Step 7: Coproporphyrinogen III => Coproporphyrin III. Coproporphyrinogen III + 3 Oxygen <=> Coproporphyrin III + 3 Hydrogen peroxide (R04178, EC 1.3.3.15). Catalysed by protoporphyrinogen/coproporphyrinogen III oxidase: PPOX.
Step 8: Coproporphyrin III => Fe-coproporphyrin III. Fe-coproporphyrin III + 2 H+ <=> Coproporphyrin III + Fe2+ (R11329, EC 4.99.1.9). Catalysed by protoporphyrin/coproporphyrin ferrochelatase: FECH.
Step 9: Fe-coproporphyrin III => Heme. Reaction R11522. No gene is listed for this step.

NAD biosynthesis, aspartate => quinolinate => NAD (module M00115, partly present):
Step 1: L-Aspartate => Iminoaspartate. L-Aspartate + NAD+ <=> Iminoaspartate + NADH + H+ (R07410, EC 1.4.1.21). Catalysed by aspartate dehydrogenase: ASPDH (129020504). Alternatively: L-Aspartate + NADP+ <=> Iminoaspartate + NADPH + H+ (R07407, EC 1.4.1.21). Catalysed by aspartate dehydrogenase: ASPDH.
Step 2: Iminoaspartate => Quinolinate. Reaction R04292. No gene is listed for this step.
Step 3: Quinolinate => Nicotinate D-ribonucleotide. Reaction R03348 (QPRT), as in step 7 of module M00912.
Step 4: Nicotinate D-ribonucleotide => Deamino-NAD+. Reaction R03005 (NMNAT1, NMNAT2, NMNAT3), as in step 8 of module M00912.
Step 5: Deamino-NAD+ => NAD+. Reaction R00257 (NADSYN1), as in step 9 of module M00912.

Lipoic acid biosynthesis, plants and bacteria, octanoyl-ACP => dihydrolipoyl-E2/H (module M00881, partly present):
Step 1: Octanoyl-[acp] => [Lipoyl-carrier protein E2]-N6-octanoyl-L-lysine. Octanoyl-[acp] + Lipoyl-carrier protein E2 <=> [Lipoyl-carrier protein E2]-N6-octanoyl-L-lysine + Acyl-carrier protein (R12427, EC 2.3.1.181). Catalysed by lipoyltransferase 1: LIPT1.
Step 2: [Lipoyl-carrier protein E2]-N6-octanoyl-L-lysine => Enzyme N6-(dihydrolipoyl)lysine. [Lipoyl-carrier protein E2]-N6-octanoyl-L-lysine + [Fe-S] cluster scaffold protein carrying a [4Fe-4S]2+ cluster + 2 S-Adenosyl-L-methionine + 2 Reduced [2Fe-2S] ferredoxin + 8 H+ <=> Enzyme N6-(dihydrolipoyl)lysine + [Fe-S] cluster scaffold protein + 2 Hydrogen sulfide + 4 Fe2+ + 2 L-Methionine + 2 5'-Deoxyadenosine + 2 Oxidized [2Fe-2S] ferredoxin (R12423, EC 2.8.1.8). Catalysed by lipoyl synthase: LIAS.
Step 3: From the substrate of step 1: Octanoyl-[acp] => [Glycine cleavage system H]-N6-octanoyl-L-lysine. Reaction R12428 (LIPT2), as in step 1 of module M00883.
Step 4: [Glycine cleavage system H]-N6-octanoyl-L-lysine => Dihydrolipoylprotein. Reaction R12424 (LIAS), as in step 2 of module M00883.

Further reactions:
* L-Glutamate => L-Glutamyl-tRNA(Glu). tRNA(Glu) + L-Glutamate + ATP <=> L-Glutamyl-tRNA(Glu) + Diphosphate + AMP (R05578, EC 6.1.1.17). Catalysed by glutamyl-tRNA synthetase: EARS2 (129015018); bifunctional glutamyl/prolyl-tRNA synthetase: EPRS1 (129031873).
* Malonyl-[acp] methyl ester => 3-Ketoglutaryl-[acp] methyl ester. Malonyl-[acp] methyl ester + Malonyl-[acyl-carrier protein] <=> 3-Ketoglutaryl-[acp] methyl ester + CO2 + Acyl-carrier protein (R10115, EC 2.3.1.179). Catalysed by 3-oxoacyl-[acyl-carrier-protein] synthase II: OXSM (129033903).
* Glutaryl-[acp] methyl ester => 3-Ketopimeloyl-[acp] methyl ester. Glutaryl-[acp] methyl ester + Malonyl-[acyl-carrier protein] <=> 3-Ketopimeloyl-[acp] methyl ester + CO2 + Acyl-carrier protein (R10119, EC 2.3.1.179). Catalysed by 3-oxoacyl-[acyl-carrier-protein] synthase II: OXSM.
* Riboflavin => FMN. ATP + Riboflavin <=> ADP + FMN (R00549, EC 2.7.1.26). Catalysed by riboflavin kinase: 129013806, RFK (129044736).
* FMN => FAD. ATP + FMN <=> Diphosphate + FAD (R00161, EC 2.7.7.2). Catalysed by FAD synthetase: FLAD1 (129018395).
* 5-Methoxy-2-methyl-3-(all-trans-polyprenyl)benzene-1,4-diol => 3-Demethylubiquinol. 5-Methoxy-2-methyl-3-(all-trans-polyprenyl)benzene-1,4-diol + Reduced acceptor + Oxygen <=> 3-Demethylubiquinol + Acceptor + H2O (R12067, EC 1.14.99.60). Catalysed by 3-demethoxyubiquinol 3-hydroxylase: COQ7.
* Cob(II)yrinate a,c diamide => Adenosyl cobyrinate a,c diamide. 2 ATP + 2 Cob(II)yrinate a,c diamide + [Reduced NADPH---hemoprotein reductase] <=> 2 Triphosphate + 2 Adenosyl cobyrinate a,c diamide + [Oxidized NADPH---hemoprotein reductase] (R12184, EC 2.5.1.17). Catalysed by cob(I)alamin adenosyltransferase: MMAB (129009650).
* D-Fructose 6-phosphate => D-Mannose 6-phosphate. D-Mannose 6-phosphate <=> D-Fructose 6-phosphate (R00772, EC 5.3.1.8). Catalysed by mannose-6-phosphate isomerase: MPI (129014741).
* D-Mannose 6-phosphate <=> D-Mannose 1-phosphate (R01818, EC 5.4.2.8). Catalysed by phosphomannomutase: PMM2 (129016161), PMM1 (129023311).
* D-Mannose 1-phosphate => GDP-mannose. GTP + D-Mannose 1-phosphate <=> Diphosphate + GDP-mannose (R00885, EC 2.7.7.13). Catalysed by mannose-1-phosphate guanylyltransferase: GMPPA (129031847), GMPPB (129033347).
* Dihydropteroate => Dihydrofolate. ATP + Dihydropteroate + L-Glutamate <=> ADP + Orthophosphate + Dihydrofolate (R02237, EC 6.3.2.17). Catalysed by folylpolyglutamate synthase: FPGS (129043958).
* Dihydrofolate <=> Tetrahydrofolate. Tetrahydrofolate + NAD+ <=> Dihydrofolate + NADH + H+ (R00936, EC 1.5.1.3). Catalysed by dihydrofolate reductase: 129032402, DHFR (129037553).
* Dihydrofolate <=> Tetrahydrofolate. Tetrahydrofolate + NADP+ <=> Dihydrofolate + NADPH + H+ (R00939, EC 1.5.1.3). Catalysed by dihydrofolate reductase: 129032402, DHFR.
* 2-Oxo-3-hydroxy-4-phosphobutanoate <=> O-Phospho-4-hydroxy-L-threonine. O-Phospho-4-hydroxy-L-threonine + 2-Oxoglutarate <=> 2-Oxo-3-hydroxy-4-phosphobutanoate + L-Glutamate (R05085, EC 2.6.1.52). Catalysed by phosphoserine aminotransferase: 129032950, 129043923, PSAT1 (129044244).
* Pyridoxine phosphate => Pyridoxal phosphate. Pyridoxine phosphate + Oxygen <=> Hydrogen peroxide + Pyridoxal phosphate (R00278, EC 1.4.3.5). Catalysed by pyridoxamine 5'-phosphate oxidase: PNPO (129016618).
* Thiamin monophosphate => Thiamine. Thiamin monophosphate + H2O <=> Thiamine + Orthophosphate (R02135, EC 3.1.3.1). Catalysed by alkaline phosphatase: ALPL (129011926), ALPP (129031340), 129031341, 129031342.
* Thiamine => Thiamin diphosphate. ATP + Thiamine <=> AMP + Thiamin diphosphate (R00619, EC 2.7.6.2). Catalysed by thiamine pyrophosphokinase: TPK1 (129040556).
* L-Valine <=> 3-Methyl-2-oxobutanoic acid. L-Valine + 2-Oxoglutarate <=> 3-Methyl-2-oxobutanoic acid + L-Glutamate (R01214, EC 2.6.1.42). Catalysed by branched-chain amino acid aminotransferase: BCAT1 (129009712), BCAT2 (129021132).
* 3-Aminopropanal => beta-Alanine. 3-Aminopropanal + NAD+ + H2O <=> beta-Alanine + NADH + H+ (R00904, EC 1.2.1.3). Catalysed by aldehyde dehydrogenase (NAD+): ALDH2 (129009360), ALDH3A2 (129017751), ALDH1B1 (129043576), 129044260.
* 7,8-Dihydroneopterin 3'-triphosphate => 7,8-Dihydroneopterin. 7,8-Dihydroneopterin 3'-triphosphate + 3 H2O <=> 7,8-Dihydroneopterin + 3 Orthophosphate (R04620, EC 3.1.3.1). Catalysed by alkaline phosphatase: ALPL, ALPP, 129031341, 129031342.
* Phylloquinol => Vitamin K1 epoxide. Gla protein + Vitamin K1 epoxide + H2O <=> Gla protein precursor + Phylloquinol + CO2 + Oxygen (R05144, EC 4.1.1.90). Catalysed by vitamin K-dependent gamma-carboxylase: GGCX (129030258).
* Vitamin K1 epoxide => Phylloquinone. Phylloquinone + Oxidized dithiothreitol + H2O <=> Vitamin K1 epoxide + Dithiothreitol (R03511, EC 1.17.4.4). Catalysed by vitamin-K-epoxide reductase (warfarin-sensitive): VKORC1 (129015781), VKORC1L1 (129040953).
* Phylloquinone => Phylloquinol. Phylloquinone + NADH + H+ <=> Phylloquinol + NAD+ (R03816, EC 1.6.5.2). Catalysed by NAD(P)H dehydrogenase (quinone): NQO1 (129015692).
* Heme => Heme O. Heme + H2O + trans,trans-Farnesyl diphosphate <=> Heme O + Diphosphate (R07411, EC 2.5.1.141). Catalysed by heme o synthase: COX10 (129016866).
* Heme O => Heme A. Heme O + H2O + 2 Acceptor <=> Heme A + 2 Reduced acceptor (R07412, EC 1.17.99.9). Catalysed by heme a synthase: COX15 (129045182).
* GTP => 7,8-Dihydroneopterin 3'-triphosphate. GTP + H2O <=> 7,8-Dihydroneopterin 3'-triphosphate + Formate (R00424, EC 3.5.4.16). Catalysed by GTP cyclohydrolase IA: GCH1 (129012957).
* 7,8-Dihydroneopterin 3'-triphosphate => 6-Pyruvoyltetrahydropterin. 7,8-Dihydroneopterin 3'-triphosphate <=> 6-Pyruvoyltetrahydropterin + Triphosphate (R04286, EC 4.2.3.12). Catalysed by 6-pyruvoyltetrahydropterin/6-carboxytetrahydropterin synthase: PTS (129008266).
* 6-Pyruvoyltetrahydropterin => Tetrahydrobiopterin. Tetrahydrobiopterin + 2 NADP+ <=> 6-Pyruvoyltetrahydropterin + 2 NADPH + 2 H+ (R08208, EC 1.1.1.153). Catalysed by sepiapterin reductase: SPR (129026269).
* Menaquinol => 2,3-Epoxymenaquinone. 2,3-Epoxymenaquinone + Gla protein + H2O <=> Menaquinol + Gla protein precursor + CO2 + Oxygen (R09991, EC 4.1.1.90). Catalysed by vitamin K-dependent gamma-carboxylase: GGCX.
* 2,3-Epoxymenaquinone => Menaquinone. 2,3-Epoxymenaquinone + Dithiothreitol <=> Menaquinone + Oxidized dithiothreitol + H2O (R09992, EC 1.17.4.4). Catalysed by vitamin-K-epoxide reductase (warfarin-sensitive): VKORC1, VKORC1L1.
* Menaquinone => Menaquinol. Menaquinone + H+ + NADH <=> Menaquinol + NAD+ (R02964, EC 1.6.5.2). Catalysed by NAD(P)H dehydrogenase (quinone): NQO1.
* NAD+ => NADP+. ATP + NAD+ <=> ADP + NADP+ (R00104, EC 2.7.1.23). Catalysed by NAD+ kinase: NADK (129010345), NADK2 (129036104).
* Dihydrofolate <=> Folate. Dihydrofolate + NAD+ <=> Folate + NADH + H+ (R02235, EC 1.5.1.3). Catalysed by dihydrofolate reductase: 129032402, DHFR.
* Folate => Tetrahydrofolate. Tetrahydrofolate + 2 NAD+ <=> Folate + 2 NADH + 2 H+ (R00937, EC 1.5.1.3). Catalysed by dihydrofolate reductase: 129032402, DHFR.
* Tetrahydrofolate <=> THF-L-glutamate. ATP + Tetrahydrofolate + L-Glutamate <=> ADP + Orthophosphate + THF-L-glutamate (R00942, EC 6.3.2.17). Catalysed by folylpolyglutamate synthase: FPGS.
* Folate => Tetrahydrofolate. Tetrahydrofolate + 2 NADP+ <=> Folate + 2 NADPH + 2 H+ (R00940, EC 1.5.1.3). Catalysed by dihydrofolate reductase: 129032402, DHFR.
* Dihydrofolate <=> Folate. Dihydrofolate + NADP+ <=> Folate + NADPH + H+ (R02236, EC 1.5.1.3). Catalysed by dihydrofolate reductase: 129032402, DHFR.
* Enzyme N6-(dihydrolipoyl)lysine <=> Enzyme N6-(lipoyl)lysine. Enzyme N6-(dihydrolipoyl)lysine + NAD+ <=> Enzyme N6-(lipoyl)lysine + NADH + H+ (R07618, EC 1.8.1.4). Catalysed by dihydrolipoyl dehydrogenase: DLD (129040177).
* beta-Carotene => Retinal. beta-Carotene + Oxygen <=> 2 Retinal (R00032, EC 1.13.11.63). Catalysed by beta-carotene 15,15'-dioxygenase: BCO1 (129015542).
* Pyridoxal <=> Pyridoxal phosphate. Pyridoxal phosphate + H2O <=> Pyridoxal + Orthophosphate (R00173, EC 3.1.3.74). Catalysed by pyridoxal phosphatase: PDXP (134737531); pyridoxal phosphate phosphatase PHOSPHO2: PHOSPHO2 (129031108).
* Pyridoxal <=> Pyridoxal phosphate. ATP + Pyridoxal <=> ADP + Pyridoxal phosphate (R00174, EC 2.7.1.35). Catalysed by pyridoxine kinase: PDXK (129022646).
* L-Methionine => S-Adenosyl-L-methionine. Orthophosphate + Diphosphate + S-Adenosyl-L-methionine <=> ATP + L-Methionine + H2O (R00177, EC 2.5.1.6). Catalysed by S-adenosylmethionine synthetase: MAT2A (129030259), MAT2B (129036359), MAT1A (129045244).
* Nicotinate => Nicotinate D-ribonucleotide. Nicotinate D-ribonucleotide + Diphosphate + ADP + Orthophosphate <=> Nicotinate + 5-Phospho-alpha-D-ribose 1-diphosphate + ATP + H2O + H+ (R01724, EC 6.3.4.21). Catalysed by nicotinate phosphoribosyltransferase: NAPRT (129041961).
* Cob(I)alamin => Cobamide coenzyme. ATP + Cob(I)alamin <=> Triphosphate + Cobamide coenzyme (R01492, EC 2.5.1.17). Catalysed by cob(I)alamin adenosyltransferase: MMAB.
* Pyridoxine <=> Pyridoxine phosphate. ATP + Pyridoxine <=> ADP + Pyridoxine phosphate (R01909, EC 2.7.1.35). Catalysed by pyridoxine kinase: PDXK.
* Pyridoxine <=> Pyridoxine phosphate. Pyridoxine + Orthophosphate <=> Pyridoxine phosphate + H2O (R01911, EC 3.1.3.74). Catalysed by pyridoxal phosphatase: PDXP; pyridoxal phosphate phosphatase PHOSPHO2: PHOSPHO2.
* Retinol <=> Retinal. Retinol + NAD+ <=> Retinal + NADH + H+ (R02124, EC 1.1.1.105). Catalysed by 17beta-estradiol 17-dehydrogenase / all-trans-retinol dehydrogenase (NAD+) / 3alpha(17beta)-hydroxysteroid dehydrogenase (NAD+): HSD17B6 (129010009); all-trans-retinol dehydrogenase (NAD+): SDR16C5 (129043059).
* 3-(4-Hydroxyphenyl)pyruvate => Homogentisate. 3-(4-Hydroxyphenyl)pyruvate + Oxygen <=> Homogentisate + CO2 (R02521, EC 1.13.11.27). Catalysed by 4-hydroxyphenylpyruvate dioxygenase: HPD (129009243).
* L-Cysteine => [Enzyme]-S-sulfanylcysteine. [Enzyme]-cysteine + L-Cysteine <=> [Enzyme]-S-sulfanylcysteine + L-Alanine (R07460, EC 2.8.1.7). Catalysed by cysteine desulfurase: NFS1 (129021796).
* Retinol <=> Retinal. Retinol + NADP+ <=> Retinal + NADPH + H+ (R08379, EC 1.1.1.300). Catalysed by short-chain dehydrogenase/reductase 3: DHRS3 (129007548); retinol dehydrogenase 11: RDH11 (129012208); retinol dehydrogenase 12: RDH12 (129012774); retinol dehydrogenase 13: RDH13 (129020040).
* 7,8-Dihydrobiopterin => Tetrahydrobiopterin. Tetrahydrobiopterin + NADP+ <=> 7,8-Dihydrobiopterin + NADPH + H+ (R11765, EC 1.5.1.3). Catalysed by dihydrofolate reductase: 129032402, DHFR.
* THF-polyglutamate <=> THF-polyglutamate. ATP + THF-polyglutamate(n) + L-Glutamate <=> ADP + Orthophosphate + THF-polyglutamate(n+1) (R04241, EC 6.3.2.17). Catalysed by folylpolyglutamate synthase: FPGS.
* THF-polyglutamate => Tetrahydrofolate. THF-polyglutamate + (n-1) H2O <=> Tetrahydrofolate + (n-1) L-Glutamate (R04242, EC 3.4.19.9). Catalysed by gamma-glutamyl hydrolase: GGH (129042575).

Modules complete in this genome:
* Ubiquinone biosynthesis, eukaryotes, 4-hydroxybenzoate + polyprenyl-PP => ubiquinone (M00128)
* Adenine ribonucleotide biosynthesis, IMP => ADP,ATP (M00049)
* Pyrimidine ribonucleotide biosynthesis, UMP => UDP/UTP,CDP/CTP (M00052)
* C1-unit interconversion, eukaryotes (M00141)
* Glutathione biosynthesis, glutamate => glutathione (M00118)
* Coenzyme A biosynthesis, pantothenate => CoA (M00120)
* Heme biosynthesis, animals and fungi, glycine => heme (M00868)
* Tetrahydrobiopterin biosynthesis, GTP => BH4 (M00842)
* Lipoic acid biosynthesis, eukaryotes, octanoyl-ACP => dihydrolipoyl-H (M00882)
* Lipoic acid biosynthesis, animals and bacteria, octanoyl-ACP => dihydrolipoyl-H => dihydrolipoyl-E2 (M00883)
* Molybdenum cofactor biosynthesis, GTP => molybdenum cofactor (M00880)
* NAD biosynthesis, tryptophan => quinolinate => NAD (M00912)
